Cardiolipin Biosynthesis CL(12:0/i-12:0/17:0/18:2(9Z,11Z)) (PW268913)

Organism: Mus musculus
Category: Metabolic
Propagated by homology from PW194423

Summary
Cardiolipin (CL) is an important component of the inner mitochondrial membrane where it constitutes about 20% of the total lipid composition. It is essential for the optimal function of numerous enzymes that are involved in mitochondrial energy metabolism (Wikipedia). Cardiolipin biosynthesis occurs mainly in the mitochondria, but there also exists an alternative synthesis route for CDP-diacylglycerol that takes place in the endoplasmic reticulum. This second route may supplement this pathway. All membrane-localized enzymes are coloured dark green in the image. First, dihydroxyacetone phosphate (or glycerone phosphate) from glycolysis is used by the cytosolic enzyme glycerol-3-phosphate dehydrogenase [NAD(+)] to synthesize sn-glycerol 3-phosphate. Second, the mitochondrial outer membrane enzyme glycerol-3-phosphate acyltransferase esterifies an acyl-group to the sn-1 position of sn-glycerol 3-phosphate to form 1-acyl-sn-glycerol 3-phosphate (lysophosphatidic acid or LPA). Third, the enzyme 1-acyl-sn-glycerol-3-phosphate acyltransferase converts LPA into phosphatidic acid (PA or 1,2-diacyl-sn-glycerol 3-phosphate) by esterifying an acyl-group to the sn-2 position of the glycerol backbone. PA is then transferred to the inner mitochondrial membrane to continue cardiolipin synthesis. Fourth, magnesium-dependent phosphatidate cytidylyltransferase catalyzes the conversion of PA into CDP-diacylglycerol. Fifth, CDP-diacylglycerol--glycerol-3-phosphate 3-phosphatidyltransferase synthesizes phosphatidylglycerophosphate (PGP). Sixth, phosphatidylglycerophosphatase and protein-tyrosine phosphatase dephosphorylates PGP to form phosphatidylglycerol (PG). Last, cardiolipin synthase catalyzes the synthesis of cardiolipin by transferring a phosphatidyl group from a second CDP-diacylglycerol to PG. It requires a divalent metal cation cofactor.